Alanine, aspartate and glutamate metabolism - Staphylococcus aureus subsp. aureus Mu3 (MRSA/hetero-VISA)
KEGG pathway saw00250
Organism: Staphylococcus aureus subsp. aureus Mu3 (MRSA/hetero-VISA) (Prokaryotes > Bacteria > Bacilli > Staphylococcus)
Derived from the reference map by orthology, which does not show that the pathway is active here.
Class: Metabolism > Amino acid metabolism

[Reactions]
  4-Aminobutanoate <=> Succinate semialdehyde. 4-Aminobutanoate + 2-Oxoglutarate <=> Succinate semialdehyde + L-Glutamate (R01648, EC 2.6.1.19). Catalysed by 4-aminobutyrate aminotransferase: SAHV_2588.
  L-Glutamate <=> Ammonia + 2-Oxoglutarate. L-Glutamate + NAD+ + H2O <=> 2-Oxoglutarate + Ammonia + NADH + H+ (R00243, EC 1.4.1.2). Catalysed by glutamate dehydrogenase: gudB (SAHV_0953).
  L-Glutamate <=> Ammonia + 2-Oxoglutarate. L-Glutamate + NADP+ + H2O <=> 2-Oxoglutarate + Ammonia + NADPH + H+ (R00248, EC 1.4.1.13). Catalysed by glutamate synthase (NADPH) large chain: gltB (SAHV_0469); glutamate synthase (NADPH) small chain: gltD (SAHV_0470).
  L-Glutamine + 2-Oxoglutarate => L-Glutamate. 2 L-Glutamate + NADP+ <=> L-Glutamine + 2-Oxoglutarate + NADPH + H+ (R00114, EC 1.4.1.13). Catalysed by glutamate synthase (NADPH) large chain: gltB; glutamate synthase (NADPH) small chain: gltD.
  L-Glutamate => L-Glutamine. ATP + L-Glutamate + Ammonia <=> ADP + Orthophosphate + L-Glutamine (R00253, EC 6.3.1.2). Catalysed by glutamine synthetase: glnA (SAHV_1299).
  L-Glutamine => Ammonia + L-Glutamate. L-Glutamine + H2O <=> L-Glutamate + Ammonia (R00256, EC 3.5.1.2, 6.3.5.5). Catalysed by carbamoyl-phosphate synthase large subunit: pyrAB (SAHV_1193); carbamoyl-phosphate synthase small subunit: pyrAA (SAHV_1192); phosphoribosylformylglycinamidine synthase subunit PurQ / glutaminase: purQ (SAHV_1060).
  L-Glutamine => Carbamoyl phosphate. 2 ATP + L-Glutamine + HCO3- + H2O <=> 2 ADP + Orthophosphate + L-Glutamate + Carbamoyl phosphate (R00575, EC 6.3.5.5). Catalysed by carbamoyl-phosphate synthase large subunit: pyrAB; carbamoyl-phosphate synthase small subunit: pyrAA.
  2-Oxoglutaramate => 2-Oxoglutarate. 2-Oxoglutaramate + H2O <=> 2-Oxoglutarate + Ammonia (R00269, EC 3.5.1.3). Catalysed by omega-amidase: SAHV_2019.
  L-Glutamine => D-Glucosamine 6-phosphate. L-Glutamine + D-Fructose 6-phosphate <=> L-Glutamate + D-Glucosamine 6-phosphate (R00768, EC 2.6.1.16). Catalysed by glutamine---fructose-6-phosphate transaminase (isomerizing): glmS (SAHV_2138).
  L-Glutamine => 5-Phosphoribosylamine. 5-Phosphoribosylamine + Diphosphate + L-Glutamate <=> L-Glutamine + 5-Phospho-alpha-D-ribose 1-diphosphate + H2O (R01072, EC 2.4.2.14). Catalysed by amidophosphoribosyltransferase: purF (SAHV_1062).
  (S)-1-Pyrroline-5-carboxylate <=> L-Glutamate. (S)-1-Pyrroline-5-carboxylate + NAD+ + 2 H2O <=> L-Glutamate + NADH + H+ (R00707, EC 1.2.1.88). Catalysed by 1-pyrroline-5-carboxylate dehydrogenase: rocA (SAHV_2538).
  (S)-1-Pyrroline-5-carboxylate <=> L-Glutamate. (S)-1-Pyrroline-5-carboxylate + NADP+ + 2 H2O <=> L-Glutamate + NADPH + H+ (R00708, EC 1.2.1.88). Catalysed by 1-pyrroline-5-carboxylate dehydrogenase: rocA.
  Pyruvate => L-Alanine. L-Alanine + NAD+ + H2O <=> Pyruvate + Ammonia + NADH + H+ (R00396, EC 1.4.1.1). Catalysed by alanine dehydrogenase: SAHV_1427, ald (SAHV_1695).
  2-Oxosuccinamate => Oxaloacetate. 2-Oxosuccinamate + H2O <=> Oxaloacetate + Ammonia (R00348, EC 3.5.1.3). Catalysed by omega-amidase: SAHV_2019.
  L-Asparagine => L-Aspartate. L-Asparagine + H2O <=> L-Aspartate + Ammonia (R00485, EC 3.5.1.1). Catalysed by L-asparaginase: ansA (SAHV_1467).
  L-Aspartate => N6-(1,2-Dicarboxyethyl)-AMP. GTP + IMP + L-Aspartate <=> GDP + Orthophosphate + N6-(1,2-Dicarboxyethyl)-AMP (R01135, EC 6.3.4.4). Catalysed by adenylosuccinate synthase: purA (SAHV_0017).
  N6-(1,2-Dicarboxyethyl)-AMP => Fumarate. N6-(1,2-Dicarboxyethyl)-AMP <=> Fumarate + AMP (R01083, EC 4.3.2.2). Catalysed by adenylosuccinate lyase: purB (SAHV_1893).
  L-Aspartate => N-Carbamoyl-L-aspartate. Carbamoyl phosphate + L-Aspartate <=> Orthophosphate + N-Carbamoyl-L-aspartate (R01397, EC 2.1.3.2). Catalysed by aspartate carbamoyltransferase catalytic subunit: pyrB (SAHV_1190).
  L-Aspartate => N-(L-Arginino)succinate. ATP + L-Citrulline + L-Aspartate <=> AMP + Diphosphate + N-(L-Arginino)succinate (R01954, EC 6.3.4.5). Catalysed by argininosuccinate synthase: argG (SAHV_0956).
  N-(L-Arginino)succinate => Fumarate. N-(L-Arginino)succinate <=> Fumarate + L-Arginine (R01086, EC 4.3.2.1). Catalysed by argininosuccinate lyase: argH (SAHV_0955).
